Pentose and glucuronate interconversions in Lactobacillus reuteri ERR2221204
Subsystem of AGORA2 Lactobacillus reuteri ERR2221204, a genome-scale metabolic model of Lactobacillus reuteri ERR2221204, version 2.01. It holds 3 reactions and 5 genes.
Reactions are grouped by the subsystem they have in other AGORA2 strains.

1. L-arabinitol:NADP oxidoreductase, EC 1.1.1.21
   L-arabinitol + Nicotinamide adenine dinucleotide phosphate <-> L-arabinose + proton + Nicotinamide adenine dinucleotide phosphate - reduced  (cytoplasm)
   Genes: ERR2221204.contigs.RAST.CDS.1794 or ERR2221204.contigs.RAST.CDS.1283 or ERR2221204.contigs.RAST.CDS.1970

2. L-arabinose isomerase, EC 5.3.1.4
   L-arabinose <-> L-Ribulose  (cytoplasm)
   Genes: ERR2221204.contigs.RAST.CDS.1285

3. L-ribulose-phosphate 4-epimerase, EC 5.1.3.4
   L-Ribulose 5-phosphate <-> D-xylulose 5-phosphate(2-)  (cytoplasm)
   Genes: ERR2221204.contigs.RAST.CDS.1286